One subsystem of KBase model GCF_000016065.1, a genome-scale metabolic model of Shewanella loihica PV-4: 6 reactions and 9 genes.
The model file names no subsystems; reactions are grouped by the subsystem or pathway that their identifiers have in BiGG, VMH, KEGG or MetaCyc, so a group may be only a fragment of its pathway.

1. Biotin synthase, EC 2.8.1.6
   S-Adenosyl-L-methionine + S + Dethiobiotin → L-Methionine + H+ + BIOT + 5'-Deoxyadenosine  (cytosol)
   Genes: SHEW_RS08905

2. 2C-methyl-D-erythritol 2,4 cyclodiphosphate dehydratase
   NADH + H+ + 2-C-methyl-D-erythritol2-4-cyclodiphosphate → H2O + NAD + 1-Hydroxy-2-methyl-2-butenyl 4-diphosphate  (cytosol)
   Genes: SHEW_RS06630

3. protoporphyrinogen oxidase (anaerobic), EC 1.3.3.4
   3 Fumarate + ProtoporphyrinogenIX ⇌ 3 Succinate + Protoporphyrin  (cytosol)
   Genes: SHEW_RS00135 and SHEW_RS03480 and SHEW_RS00125

4. thiazole phosphate synthesis
   ATP + L-Tyrosine + L-Cysteine + 1-deoxy-D-xylulose5-phosphate → H2O + CO2 + PPi + AMP + L-Alanine + 2 H+ + 4-Methyl-5--2-phosphoethyl-thiazole + 4-Hydroxy-benzylalcohol  (cytosol)
   Genes: SHEW_RS10870 and SHEW_RS17355 and SHEW_RS10860 and SHEW_RS18425

5. 4-amino-2-methyl-5-phosphomethylpyrimidine synthetase
   H2O + NAD + AIR → NADH + 2 Formate + 4 H+ + 4-Amino-5-phosphomethyl-2-methylpyrimidine  (cytosol)

6. S-adenosylmethione:2-demethylmenaquinone methyltransferase
   S-Adenosyl-L-methionine + 2-Demethylmenaquinone 8 → S-Adenosyl-homocysteine + H+ + Menaquinone 8  (cytosol)

Subsystem: Cofactor and Prosthetic Group Biosynthesis